One subsystem of ModelinRefCondition_4hba (SystemsBioinformatics/cbmpy), a genome-scale metabolic model of an organism or community that the file does not name: 30 reactions.
The model file names no subsystems; reactions are grouped by the subsystem or pathway that their identifiers have in BiGG, VMH, KEGG or MetaCyc, so a group may be only a fragment of its pathway.

1. stearoyl-CoA desaturase (delta-9 desaturase)
   2 H+ + O2 + Octadecanoyl-ACP (n-C18_0ACP) + 2 Reduced ferredoxin -> 2 H2O + cis-octadec-9-enoyl-[acyl-carrier protein] (n-C18_1) + 2 Oxidized ferredoxin  (cytosol)

2. glycerol-3-phosphate acyltransferase (C18_1)
   cis-octadec-9-enoyl-[acyl-carrier protein] (n-C18_1) + Glycerol 3-phosphate -> acyl carrier protein + 1-octadec-9-enoyl-sn-glycerol 3-phosphate  (cytosol)

3. 1-octadec-enoyl-sn-glycerol 3-phosphate O-acyltransferase (n-C18_1)
   1-octadec-9-enoyl-sn-glycerol 3-phosphate + cis-octadec-9-enoyl-[acyl-carrier protein] (n-C18_1) -> acyl carrier protein + 1,2-dioctadec-9-enoyl-sn-glycerol 3-phosphate  (cytosol)

4. CDP-diacylglycerol synthetase (n-C18_1)
   H+ + 1,2-dioctadec-9-enoyl-sn-glycerol 3-phosphate + CTP -> Diphosphate + CDP-1,2-dioctadec-9-enoylglycerol  (cytosol)

5. Phosphatidylglycerol synthase (n-C18_1)
   CDP-1,2-dioctadec-9-enoylglycerol + Glycerol 3-phosphate -> H+ + CMP + Phosphatidylglycerophosphate (dioctadec-9-enoyl, n-C18_1)  (cytosol)

6. phosphatidylglycerol phosphate phosphatase (n-C18_1)
   H2O + Phosphatidylglycerophosphate (dioctadec-9-enoyl, n-C18_1) -> Phosphate + Phosphatidylglycerol (dioctadec-9-enoyl, n-C18_1)  (cytosol)

7. stearoyl-CoA desaturase (delta-12 desaturase)
   2 H+ + O2 + cis-octadec-9-enoyl-[acyl-carrier protein] (n-C18_1) + 2 Reduced ferredoxin -> 2 H2O + linoleoyl-ACP (n-C18_2ACP) + 2 Oxidized ferredoxin  (cytosol)

8. stearoyl-CoA desaturase (delta-6 desaturase)
   2 H+ + O2 + linoleoyl-ACP (n-C18_2ACP) + 2 Reduced ferredoxin -> 2 H2O + G-linolenoilACP + 2 Oxidized ferredoxin  (cytosol)

9. 1-octadec-enoyl-sn-glycerol 3-phosphate O-acyltransferase (n-C18_3)
   1-octadec-6-9-12trienoyl-sn-glycerol 3-phosphate + G-linolenoilACP -> acyl carrier protein + 1,2-dioctadec-6-9-12-trienoyl-sn-glycerol 3-phosphate  (cytosol)

10. CDP-diacylglycerol synthetase (n-C18_3)
   H+ + 1,2-dioctadec-6-9-12-trienoyl-sn-glycerol 3-phosphate + CTP -> Diphosphate + CDP-1,2-dioctadec-6-9-12-trienoylglycerol  (cytosol)

11. Phosphatidylglycerol synthase (n-C18_3)
   CDP-1,2-dioctadec-6-9-12-trienoylglycerol + Glycerol 3-phosphate -> H+ + CMP + Phosphatidylglycerophosphate (dioctadec-6-9-12-trienoyl, n-C18_3)  (cytosol)

12. phosphatidylglycerol phosphate phosphatase (n-C18_3)
   H2O + Phosphatidylglycerophosphate (dioctadec-6-9-12-trienoyl, n-C18_3) -> Phosphate + Phosphatidylglycerol (dioctadec-6-9-12-trienoyl, n-C18_3)  (cytosol)

13. glycerol-3-phosphate acyltransferase (C18_4)
   G-linolenoilACP + Glycerol 3-phosphate -> acyl carrier protein + 1-octadec-6-9-12trienoyl-sn-glycerol 3-phosphate  (cytosol)

14. 1-octadec-enoyl-sn-glycerol 3-phosphate O-acyltransferase (n-C18_2)
   1-octadec-9-12-dienoyl-sn-glycerol 3-phosphate + linoleoyl-ACP (n-C18_2ACP) -> acyl carrier protein + 1,2-dioctadec-9-12-dienoyl-sn-glycerol 3-phosphate  (cytosol)

15. CDP-diacylglycerol synthetase (n-C18_2)
   H+ + 1,2-dioctadec-9-12-dienoyl-sn-glycerol 3-phosphate + CTP -> Diphosphate + CDP-1,2-dioctadec-9-12-dienoylglycerol  (cytosol)

16. Phosphatidylglycerol synthase (n-C18_2)
   CDP-1,2-dioctadec-9-12-dienoylglycerol + Glycerol 3-phosphate -> H+ + CMP + Phosphatidylglycerophosphate (dioctadec-9-12-dienoyl, n-C18_2)  (cytosol)

17. phosphatidylglycerol phosphate phosphatase (n-C18_2)
   H2O + Phosphatidylglycerophosphate (dioctadec-9-12-dienoyl, n-C18_2) -> Phosphate + Phosphatidylglycerol (dioctadec-9-12-dienoyl, n-C18_2)  (cytosol)

18. stearoyl-CoA desaturase (delta-15 desaturase)
   2 H+ + O2 + linoleoyl-ACP (n-C18_2ACP) + 2 Reduced ferredoxin -> 2 H2O + 2 Oxidized ferredoxin + A-lineloyl-ACP (n-C18_3ACP)  (cytosol)

19. glycerol-3-phosphate acyltransferase (C18_3)
   A-lineloyl-ACP (n-C18_3ACP) + Glycerol 3-phosphate -> acyl carrier protein + 1-octadec-9-12-15-trienoyl-sn-glycerol 3-phosphate  (cytosol)

20. 1-octadec-enoyl-sn-glycerol 3-phosphate O-acyltransferase (n-C18_3)
   A-lineloyl-ACP (n-C18_3ACP) + 1-octadec-9-12-15-trienoyl-sn-glycerol 3-phosphate -> acyl carrier protein + 1,2-dioctadec-9-12-15-trienoyl-sn-glycerol 3-phosphate  (cytosol)

21. CDP-diacylglycerol synthetase (n-C18_3)
   H+ + 1,2-dioctadec-9-12-15-trienoyl-sn-glycerol 3-phosphate + CTP -> Diphosphate + CDP-1,2-dioctadec-9-12-15-trienoylglycerol  (cytosol)

22. Phosphatidylglycerol synthase (n-C18_3)
   CDP-1,2-dioctadec-9-12-15-trienoylglycerol + Glycerol 3-phosphate -> H+ + CMP + Phosphatidylglycerophosphate (dioctadec-9-12-15-trienoyl, n-C18_3)  (cytosol)

23. phosphatidylglycerol phosphate phosphatase (n-C18_3)
   H2O + Phosphatidylglycerophosphate (dioctadec-9-12-15-trienoyl, n-C18_3) -> Phosphate + Phosphatidylglycerol (dioctadec-9-12-15-trienoyl, n-C18_3)  (cytosol)

24. stearoyl-CoA desaturase (delta-6 desaturase)
   2 H+ + O2 + 2 Reduced ferredoxin + A-lineloyl-ACP (n-C18_3ACP) -> 2 H2O + OctadecatetraenoilACP + 2 Oxidized ferredoxin  (cytosol)

25. glycerol-3-phosphate acyltransferase (C18_3)
   OctadecatetraenoilACP + Glycerol 3-phosphate -> acyl carrier protein + 1-octadec-6-9-12-15-tetraenoyl-sn-glycerol 3-phosphate  (cytosol)

26. 1-octadec-enoyl-sn-glycerol 3-phosphate O-acyltransferase (n-C18_4)
   1-octadec-6-9-12-15-tetraenoyl-sn-glycerol 3-phosphate + OctadecatetraenoilACP -> acyl carrier protein + 1,2-dioctadec-6-9-12-15-tetraenoyl-sn-glycerol 3-phosphate  (cytosol)

27. CDP-diacylglycerol synthetase (n-C18_4)
   H+ + 1,2-dioctadec-6-9-12-15-tetraenoyl-sn-glycerol 3-phosphate + CTP -> Diphosphate + CDP-1,2-dioctadec-6-9-12-15-tetraenoylglycerol  (cytosol)

28. Phosphatidylglycerol synthase (n-C18_4)
   CDP-1,2-dioctadec-6-9-12-15-tetraenoylglycerol + Glycerol 3-phosphate -> H+ + CMP + Phosphatidylglycerophosphate (dioctadec-6-9-12-15-tetraenoyl, n-C18_4)  (cytosol)

29. phosphatidylglycerol phosphate phosphatase (n-C18_4)
   H2O + Phosphatidylglycerophosphate (dioctadec-6-9-12-15-tetraenoyl, n-C18_4) -> Phosphate + Phosphatidylglycerol (dioctadec-6-9-12-15-tetraenoyl, n-C18_4)  (cytosol)

30. glycerol-3-phosphate acyltransferase (C18_2)
   linoleoyl-ACP (n-C18_2ACP) + Glycerol 3-phosphate -> acyl carrier protein + 1-octadec-9-12-dienoyl-sn-glycerol 3-phosphate  (cytosol)

Subsystem: Fatty acid biosynthesis